Shewanella_oneidensis_MR-1_SEED_model (yw595/SEED): Histidine metabolism
Organism: Shewanella oneidensis
12 reactions and 10 genes.
The model file names no subsystems; reactions are grouped by the subsystem or pathway that their identifiers have in BiGG, VMH, KEGG or MetaCyc, so a group may be only a fragment of its pathway.

1. 1-(5-Phospho-D-ribosyl)-ATP:pyrophosphate phosphoribosyl-transferase, EC 2.4.2.17
   ATP + PRPP → PPi + Phosphoribosyl-ATP  (cytosol)
   Genes: peg.1858

2. Phosphoribosyl-ATP pyrophosphohydrolase, EC 3.6.1.31
   H2O + Phosphoribosyl-ATP → PPi + Phosphoribosyl-AMP  (cytosol)
   Genes: peg.1851

3. 1-(5-phospho-D-ribosyl)-AMP 1,6-hydrolase, EC 3.5.4.19
   H2O + Phosphoribosyl-AMP → phosphoribosylformiminoaicar-phosphate  (cytosol)
   Genes: peg.1851

4. N-(5'-Phospho-D-ribosylformimino)-5-amino-1-, EC 5.3.1.16
   phosphoribosylformiminoaicar-phosphate → phosphoribulosylformimino-AICAR-phosphate  (cytosol)
   Genes: peg.1853

5. Imidazole-glycerol-3-phosphate synthase, EC 2.4.2.-, 4.1.3.-, 4.3.2.10
   L-Glutamine + phosphoribulosylformimino-AICAR-phosphate → L-Glutamate + H+ + D-erythro-imidazol-glycerol-phosphate + AICAR  (cytosol)
   Genes: peg.1852andpeg.1854

6. 5-Amino-2-oxopentanoate:2-oxoglutarate aminotransferase, EC 2.6.1.9
   L-Glutamate + imidazole acetol-phosphate → 2-Oxoglutarate + L-histidinol-phosphate  (cytosol)
   Genes: peg.1856

7. L-Histidinol-phosphate phosphohydrolase, EC 3.1.3.15
   H2O + L-histidinol-phosphate → Phosphate + H+ + L-Histidinol  (cytosol)
   Genes: peg.1855

8. D-erythro-1-(Imidazol-4-yl)glycerol 3-phosphate hydro-lyase, EC 4.2.1.19
   D-erythro-imidazol-glycerol-phosphate → H2O + imidazole acetol-phosphate  (cytosol)
   Genes: peg.1855

9. L-Histidine ammonia-lyase, EC 4.3.1.3
   L-Histidine → NH3 + Urocanate  (cytosol)
   Genes: peg.92

10. 4,5-Dihydro-4-oxo-5-imidazolepropanoate hydro-lyase, EC 4.2.1.49
   H2O + Urocanate → 4-Imidazolone-5-propanoate  (cytosol)
   Genes: peg.91

11. 4-imidazolone-5-propanoate amidohydrolase, EC 3.5.2.7
   H2O + 4-Imidazolone-5-propanoate → N-Formimino-L-glutamate  (cytosol)
   Genes: peg.89

12. N-Formimino-L-glutamate formiminohydrolase, EC 3.5.3.8
   H2O + N-Formimino-L-glutamate → L-Glutamate + Formamide  (cytosol)
   Genes: peg.3758

Genes: peg.1858, peg.3758, peg.92, peg.1855, peg.1856, peg.1852andpeg.1854, peg.89, peg.1851, peg.1853, peg.91